A KEGG organism pathway
Organism: Serratia marcescens SM39 (Prokaryotes > Bacteria > Enterobacteria > Serratia)
Derived from the reference map by orthology, which does not show that the pathway is active here.

Reaction sequence 1
(1) alpha-D-Glucose => alpha-D-Glucose 6-phosphate. ATP + alpha-D-Glucose <=> ADP + alpha-D-Glucose 6-phosphate (R01786, EC 2.7.1.2). Catalysed by glucokinase: glk (SM39_3018).
(2) alpha-D-Glucose 6-phosphate <=> D-Fructose 6-phosphate (R13199, EC 5.3.1.9). Catalysed by glucose-6-phosphate isomerase: pgi (SM39_3931).
(3) D-Fructose 6-phosphate => D-Fructose 1,6-bisphosphate. ATP + D-Fructose 6-phosphate <=> ADP + D-Fructose 1,6-bisphosphate (R00756, EC 2.7.1.11). Catalysed by 6-phosphofructokinase 1: pfkA (SM39_4615).
(4) D-Fructose 1,6-bisphosphate <=> Glycerone phosphate + D-Glyceraldehyde 3-phosphate (R01068, EC 4.1.2.13). Catalysed by fructose-bisphosphate aldolase, class II: fbaA (SM39_3533); fructose-bisphosphate aldolase, class I: fbaB (SM39_3173).
(5) Glycerone phosphate <=> D-Glyceraldehyde 3-phosphate. D-Glyceraldehyde 3-phosphate <=> Glycerone phosphate (R01015, EC 5.3.1.1). Catalysed by triosephosphate isomerase (TIM): tpiA (SM39_4617).
(6) D-Glyceraldehyde 3-phosphate <=> 3-Phospho-D-glyceroyl phosphate. D-Glyceraldehyde 3-phosphate + Orthophosphate + NAD+ <=> 3-Phospho-D-glyceroyl phosphate + NADH + H+ (R01061, EC 1.2.1.12). Catalysed by glyceraldehyde 3-phosphate dehydrogenase (phosphorylating): SM39_2617, gapA (SM39_2201).
(7) 3-Phospho-D-glyceroyl phosphate <=> 3-Phospho-D-glycerate. ATP + 3-Phospho-D-glycerate <=> ADP + 3-Phospho-D-glyceroyl phosphate (R01512, EC 2.7.2.3). Catalysed by phosphoglycerate kinase: pgk (SM39_3534).
(8) 3-Phospho-D-glycerate <=> 2-Phospho-D-glycerate. 2-Phospho-D-glycerate <=> 3-Phospho-D-glycerate (R01518, EC 5.4.2.11, 5.4.2.12). Catalysed by 2,3-bisphosphoglycerate-dependent phosphoglycerate mutase: gpmA (SM39_0706); 2,3-bisphosphoglycerate-independent phosphoglycerate mutase: SM39_4562; 2,3-bisphosphoglycerate-dependent phosphoglycerate mutase: gpmB (SM39_5019).
(9) 2-Phospho-D-glycerate <=> Phosphoenolpyruvate. 2-Phospho-D-glycerate <=> Phosphoenolpyruvate + H2O (R00658, EC 4.2.1.11). Catalysed by enolase 1/2/3: eno (SM39_0110), SM39_1868.
(10) Phosphoenolpyruvate => Pyruvate. ATP + Pyruvate <=> ADP + Phosphoenolpyruvate (R00200, EC 2.7.1.40). Catalysed by pyruvate kinase: pykA (SM39_2243), pykF (SM39_1650).

Reaction sequence 2
(1) Oxaloacetate => Phosphoenolpyruvate. ATP + Oxaloacetate <=> ADP + Phosphoenolpyruvate + CO2 (R00341, EC 4.1.1.49). Catalysed by phosphoenolpyruvate carboxykinase (ATP): SM39_4067, pckA (SM39_1551).
(2) Phosphoenolpyruvate <=> 2-Phospho-D-glycerate. Reaction R00658 (eno, SM39_1868), as in step 9 of reaction sequence 1.
(3) 2-Phospho-D-glycerate <=> 3-Phospho-D-glycerate. Reaction R01518 (gpmA, SM39_4562, gpmB), as in step 8 of reaction sequence 1.
(4) 3-Phospho-D-glycerate <=> 3-Phospho-D-glyceroyl phosphate. Reaction R01512 (pgk), as in step 7 of reaction sequence 1.
(5) 3-Phospho-D-glyceroyl phosphate <=> D-Glyceraldehyde 3-phosphate. Reaction R01061 (SM39_2617, gapA), as in step 6 of reaction sequence 1.
(6) D-Glyceraldehyde 3-phosphate <=> Glycerone phosphate. Reaction R01015 (tpiA), as in step 5 of reaction sequence 1.
(7) Glycerone phosphate + D-Glyceraldehyde 3-phosphate <=> D-Fructose 1,6-bisphosphate. Reaction R01068 (fbaA, fbaB), as in step 4 of reaction sequence 1.
(8) D-Fructose 1,6-bisphosphate => D-Fructose 6-phosphate. D-Fructose 1,6-bisphosphate + H2O <=> D-Fructose 6-phosphate + Orthophosphate (R00762, EC 3.1.3.11). Catalysed by fructose-1,6-bisphosphatase II: glpX (SM39_4623); fructose-1,6-bisphosphatase I: fbp (SM39_4746).

Reaction sequence 3
(1) Pyruvate + Thiamin diphosphate => 2-(alpha-Hydroxyethyl)thiamine diphosphate. Pyruvate + Thiamin diphosphate <=> 2-(alpha-Hydroxyethyl)thiamine diphosphate + CO2 (R00014, EC 1.2.4.1). Catalysed by pyruvate dehydrogenase E1 component: aceE (SM39_3606).
(2) 2-(alpha-Hydroxyethyl)thiamine diphosphate + Enzyme N6-(lipoyl)lysine <=> [Dihydrolipoyllysine-residue acetyltransferase] S-acetyldihydrolipoyllysine + Thiamin diphosphate (R03270, EC 1.2.4.1). Catalysed by pyruvate dehydrogenase E1 component: aceE.
(3) [Dihydrolipoyllysine-residue acetyltransferase] S-acetyldihydrolipoyllysine <=> Acetyl-CoA + Enzyme N6-(dihydrolipoyl)lysine. Acetyl-CoA + Enzyme N6-(dihydrolipoyl)lysine <=> CoA + [Dihydrolipoyllysine-residue acetyltransferase] S-acetyldihydrolipoyllysine (R02569, EC 2.3.1.12). Catalysed by pyruvate dehydrogenase E2 component (dihydrolipoyllysine-residue acetyltransferase): aceF (SM39_3605).
- Alternative to steps 1-3: Pyruvate => Acetyl-CoA. Pyruvate + CoA + NAD+ <=> Acetyl-CoA + CO2 + NADH + H+ (R00209, EC 1.2.1.104). Catalysed by pyruvate dehydrogenase E1 component: aceE; dihydrolipoyl dehydrogenase: SM39_4647, lpdA (SM39_3604); pyruvate dehydrogenase E2 component (dihydrolipoyllysine-residue acetyltransferase): aceF. Alternatively: 2 Reduced ferredoxin + Acetyl-CoA + CO2 + 2 H+ <=> 2 Oxidized ferredoxin + Pyruvate + CoA (R01196, EC 1.2.7.1). Catalysed by pyruvate-ferredoxin/flavodoxin oxidoreductase: SM39_2036. Alternatively: Pyruvate + CoA + Oxidized flavodoxin <=> Acetyl-CoA + CO2 + Reduced flavodoxin (R10866, EC 1.2.8.1). Catalysed by pyruvate-ferredoxin/flavodoxin oxidoreductase: SM39_2036.
(4) Enzyme N6-(dihydrolipoyl)lysine <=> Enzyme N6-(lipoyl)lysine. Enzyme N6-(dihydrolipoyl)lysine + NAD+ <=> Enzyme N6-(lipoyl)lysine + NADH + H+ (R07618, EC 1.8.1.4). Catalysed by dihydrolipoyl dehydrogenase: SM39_4647, lpdA.

Further reactions
- alpha-D-Glucose <=> beta-D-Glucose (R01602, EC 5.1.3.3). Catalysed by aldose 1-epimerase: galM (SM39_0708).
- beta-D-Glucose => beta-D-Glucose 6-phosphate. ATP + beta-D-Glucose <=> ADP + beta-D-Glucose 6-phosphate (R01600, EC 2.7.1.2). Catalysed by glucokinase: glk.
- alpha-D-Glucose 6-phosphate <=> beta-D-Glucose 6-phosphate (R02739, EC 5.1.3.15, 5.3.1.9). Catalysed by glucose-6-phosphate 1-epimerase: SM39_2202; glucose-6-phosphate isomerase: pgi.
- alpha-D-Glucose 6-phosphate <=> beta-D-Fructose 6-phosphate (R02740, EC 5.3.1.9). Catalysed by glucose-6-phosphate isomerase: pgi.
- Pyruvate <=> Phosphoenolpyruvate. ATP + Pyruvate + H2O <=> AMP + Phosphoenolpyruvate + Orthophosphate (R00199, EC 2.7.9.2). Catalysed by pyruvate, water dikinase: ppsA (SM39_1636).
- Acetate => Acetyl-CoA. ATP + Acetate + CoA <=> AMP + Diphosphate + Acetyl-CoA (R00235, EC 6.2.1.1). Catalysed by acetyl-CoA synthetase: acs (SM39_4658).
- Acetaldehyde <=> Acetate. Acetaldehyde + NADP+ + H2O <=> Acetate + NADPH + H+ (R00711, EC 1.2.1.-). Catalysed by aldehyde dehydrogenase: aldB (SM39_1839).
- Ethanol <=> Acetaldehyde. Ethanol + NADP+ <=> Acetaldehyde + NADPH + H+ (R00746, EC 1.1.1.2). Catalysed by alcohol dehydrogenase (NADP+): SM39_3897.
- Ethanol <=> Acetaldehyde. Ethanol + NAD+ <=> Acetaldehyde + NADH + H+ (R00754, EC 1.1.1.1). Catalysed by S-(hydroxymethyl)glutathione dehydrogenase / alcohol dehydrogenase: SM39_0991; acetaldehyde dehydrogenase / alcohol dehydrogenase: adhE (SM39_2176); alcohol dehydrogenase, propanol-preferring: adhP (SM39_1838).
- D-Glucose 1-phosphate => alpha-D-Glucose. D-Glucose 1-phosphate + H2O <=> alpha-D-Glucose + Orthophosphate (R00947, EC 3.1.3.10). Catalysed by glucose-1-phosphatase: agp (SM39_2655); glucose-1-phosphatase: SM39_4516.
- D-Glucose 1-phosphate <=> alpha-D-Glucose 6-phosphate (R00959, EC 5.4.2.2). Catalysed by phosphoglucomutase: pgm (SM39_0656).
- D-Glucose => alpha-D-Glucose 6-phosphate. Protein N(pi)-phospho-L-histidine + D-Glucose <=> Protein histidine + alpha-D-Glucose 6-phosphate (R02738, EC 2.7.1.199). Catalysed by sugar PTS system EIIA component: crr (SM39_3061); glucose PTS system EIICB or EIICBA component: ptsG (SM39_1384); maltose/glucose PTS system EIICB component: SM39_1125, malX (SM39_1718).
- Salicin => Salicin 6-phosphate. Protein N(pi)-phospho-L-histidine + Salicin <=> Protein histidine + Salicin 6-phosphate (R04394, EC 2.7.1.-). Catalysed by beta-glucoside (arbutin/salicin/cellobiose) PTS system EIICB component: ascF (SM39_4886); sugar PTS system EIIA component: crr.
- Salicin 6-phosphate => beta-D-Glucose 6-phosphate. Salicin 6-phosphate + H2O <=> Salicyl alcohol + beta-D-Glucose 6-phosphate (R05134, EC 3.2.1.86). Catalysed by 6-phospho-beta-glucosidase: SM39_4040; 6-phospho-beta-glucosidase: ascB (SM39_4885), bglB (SM39_4374), bglA (SM39_0155), bglA (SM39_1935).
- Arbutin => Arbutin 6-phosphate. Protein N(pi)-phospho-L-histidine + Arbutin <=> Protein histidine + Arbutin 6-phosphate (R05132, EC 2.7.1.-). Catalysed by beta-glucoside (arbutin/salicin/cellobiose) PTS system EIICB component: ascF; sugar PTS system EIIA component: crr.
- Arbutin 6-phosphate => beta-D-Glucose 6-phosphate. Arbutin 6-phosphate + H2O <=> Hydroquinone + beta-D-Glucose 6-phosphate (R05133, EC 3.2.1.86). Catalysed by 6-phospho-beta-glucosidase: SM39_4040; 6-phospho-beta-glucosidase: ascB, bglB, bglA.
- Ethanol => Acetaldehyde. Ethanol + Ubiquinone <=> Acetaldehyde + Ubiquinol (R09479, EC 1.1.5.5). Catalysed by alcohol dehydrogenase (quinone), cytochrome c subunit: SM39_1597.

Name of this pathway: Glycolysis / Gluconeogenesis - Serratia marcescens SM39
KEGG pathway smar00010
Class: Metabolism > Carbohydrate metabolism

Modules complete in this genome
- Glycolysis, core module involving three-carbon compounds (M00002)
- Gluconeogenesis, oxaloacetate => fructose-6P (M00003)
- Glycolysis (Embden-Meyerhof pathway), glucose => pyruvate (M00001)
- Pyruvate oxidation, pyruvate => acetyl-CoA (M00307)
